One subsystem of 1261062.4 (emmamglass/bacterialvaginosis_interactions), a genome-scale metabolic model of Gardnerella pickettii JCP8017A: 3 reactions and 2 genes.
The model file names no subsystems; reactions are grouped by the subsystem or pathway that their identifiers have in BiGG, VMH, KEGG or MetaCyc, so a group may be only a fragment of its pathway.
Gene identifiers with a prefix, such as gvh:HMPREF9231_0975, appear to be sequence matches in KEGG and can belong to other species.

- Phosphate + Acetyl-CoA <=> CoA + Acetylphosphate in the cytosol. Acetyl-Coa:Phosphate Acetyltransferase (EC 2.3.1.8), encoded by gvh:HMPREF9231_0975.
- ATP + Acetate <=> ADP + Acetylphosphate in the cytosol. Acetate Kinase (Ec:2.7.2.1) (EC 2.7.2.15), encoded by gvh:HMPREF9231_0976.
- Cysteamine + O2 <=> Hypotaurine + H+ in the cytosol. Cysteamine:oxygen oxidoreductase (EC 1.13.11.19), no gene assigned.

Genes: gvh:HMPREF9231_0975, gvh:HMPREF9231_0976

Subsystem: Taurine and hypotaurine metabolism